One subsystem of filtered-Reactions.tbl (DriesClose/Validation-PaRMMoSaHN), a genome-scale metabolic model of an organism or community that the file does not name: 19 reactions and 8 genes.

reaction | equation | compartment | EC | gene rule | PMID
L-Tryptophan:2-oxoglutarate aminotransferase | 2-Oxoglutarate + L-Tryptophan <=> L-Glutamate + Indolepyruvate | cytosol | 2.6.1.1, 2.6.1.57, 2.6.1.27 | MAHDIM_00625 or MAHDIM_01400 or MAHDIM_10410 | -
5-Hydroxy-L-tryptophan:2-oxoglutarate aminotransferase | 2-Oxoglutarate + 5-Hydroxy-L-tryptophan <=> L-Glutamate + 5-Hydroxyindolepyruvate | cytosol | 2.6.1.1, 2.6.1.57, 2.6.1.27 | MAHDIM_00625 or MAHDIM_01400 or MAHDIM_10410 | -
Ethanol:NAD+ oxidoreductase | NAD + Ethanol <=> H+ + NADH + Acetaldehyde | cytosol | 1.1.1.1 | MAHDIM_12250 | -
Glycerol:NAD+ oxidoreductase | NAD + Glycerol <=> H+ + NADH + D-Glyceraldehyde | cytosol | 1.1.1.1 | MAHDIM_01965 or MAHDIM_02315 or MAHDIM_07010 or MAHDIM_10890 or MAHDIM_12250 | -
Retinol:NAD+ oxidoreductase | NAD + Retinol <=> H+ + NADH + Retinal | cytosol | 1.1.1.1 | MAHDIM_12250 | -
Propane-1,3-diol:NAD+ 1-oxidoreductase | H+ + NADH + Propanal <=> NAD + Optal | cytosol | 1.1.1.1 | MAHDIM_12250 | -
Phenylethylalcohol:NAD+ oxidoreductase | NAD + 2-phenylethanol <=> H+ + NADH + alpha-Tolualdehyde | cytosol | 1.1.1.1 | MAHDIM_12250 | -
4-Hydroxyphenylethanol:NAD+ oxidoreductase | NAD + Tyrosol <=> H+ + NADH + 4-Hydroxyphenylacetaldehyde | cytosol | 1.1.1.1 | MAHDIM_12250 | -
rxn03282 | NAD + 5beta-Cholestane-3alpha,7alpha,26-triol <=> H+ + NADH + 3alpha,7alpha-Dihydroxy-5beta-cholestan-26-al | cytosol | 1.1.1.1 | MAHDIM_12250 | -
3,4-Dihydroxyphenylethyleneglycol:NAD+ oxidoreductase | NAD + 3,4-Dihydroxyphenylethyleneglycol <=> H+ + NADH + 3,4-Dihydroxymandelaldehyde | cytosol | 1.1.1.1 | MAHDIM_12250 | -
3-Methylbutanol:NAD(P) oxidoreductase | NAD + Isoamyl alcohol <=> H+ + NADH + 3-Methylbutanal | cytosol | 1.1.1.1 | MAHDIM_12250 | -
1-hydroxymethylnaphthalene:NAD+ oxidoreductase | NAD + 1-Naphthalenemethanol <=> H+ + NADH + 1-Naphthaldehyde | cytosol | 1.1.1.1 | MAHDIM_12250 | -
(2-naphthyl)methanol:NAD+ oxidoreductase | NAD + (2-Naphthyl)methanol <=> H+ + NADH + 2-Naphthaldehyde | cytosol | 1.1.1.1 | MAHDIM_12250 | -
Trichloroethanol:NAD+ oxidoreductase | H+ + NADH + Chloral hydrate => H2O + NAD + Trichloroethanol | cytosol | 1.1.1.1 | MAHDIM_12250 | -
alcophosphamide:NAD+ oxidoreductase | H+ + NADH + Aldophosphamide <=> NAD + Alcophosphamide | cytosol | 1.1.1.1 | MAHDIM_12250 | -
2-phenyl-1,3-propanediol monocarbamate:NAD+ oxidoreductase | NAD + 2-Phenyl-1,3-propanediol monocarbamate <=> H+ + NADH + 3-Carbamoyl-2-phenylpropionaldehyde | cytosol | 1.1.1.1 | MAHDIM_12250 | -
4-hydroxy-5-phenyltetrahydro-1,3-oxazin-2-one:NAD+ oxidoreductase | NAD + 4-Hydroxy-5-phenyltetrahydro-1,3-oxazin-2-one <=> H+ + NADH + 5-Phenyl-1,3-oxazinane-2,4-dione | cytosol | 1.1.1.1 | MAHDIM_12250 | -
trans-3-Chloro-2-propene-1-ol:NAD+ oxidoreductase | NAD + trans-3-Chloro-2-propene-1-ol <=> H+ + NADH + 3-Chloroallyl aldehyde | cytosol | 1.1.1.1 | MAHDIM_12250 | -
cis-3-Chloro-2-propene-1-ol:NAD+ oxidoreductase | NAD + cis-3-Chloro-2-propene-1-ol <=> H+ + NADH + cis-3-Chloroallyl aldehyde | cytosol | 1.1.1.1 | MAHDIM_12250 | -

Subsystem: L-tyrosine degradation III